One subsystem of output_orthofinder_from_IAI1 (PaulineGHG/aucomana), a genome-scale metabolic model of an organism or community that the file does not name: 3 reactions and 2 genes.

1. adenosine deaminase
   H+ + H2O + 2'-deoxyadenosine => ammonium + 2'-deoxyinosine  (cytosol)
   Genes: c2015

2. purine-nucleoside phosphorylase
   2'-deoxyinosine + phosphate <=> hypoxanthine + 2-deoxy-α-D-ribose 1-phosphate  (cytosol)
   Genes: c5468

3. purine-nucleoside phosphorylase
   2'-deoxyguanosine + phosphate <=> guanine + 2-deoxy-α-D-ribose 1-phosphate  (cytosol)
   Genes: c5468

Genes: c2015, c5468

Subsystem: purine deoxyribonucleosides degradation II